KBase model GCF_000025725.1: Fructose and mannose metabolism
Organism: Denitrovibrio acetiphilus DSM 12809
6 reactions and 10 genes.
The model file names no subsystems; reactions are grouped by the subsystem or pathway that their identifiers have in BiGG, VMH, KEGG or MetaCyc, so a group may be only a fragment of its pathway.

1. D-Fructose 1-phosphate D-glyceraldehyde-3-phosphate-lyase (rxn01870_c0), EC 4.1.2.13
   D-fructose-1-phosphate <=> Glycerone-phosphate + D-Glyceraldehyde  (cytosol)
   Genes: DACET_RS12750

2. GDP-L-fucose:NADP+ 4-oxidoreductase (3,5-epimerizing) (rxn03962_c0), EC 1.1.1.271
   NADP + GDP-L-fucose <=> NADPH + H+ + GDP-4-dehydro-D-rhamnose  (cytosol)
   Genes: DACET_RS14055

3. D-Mannose 6-phosphate 1,6-phosphomutase (rxn01329_c0), EC 5.4.2.8
   D-mannose-6-phosphate <=> D-Mannose1-phosphate  (cytosol)
   Genes: DACET_RS04390 and DACET_RS02210 and DACET_RS14070 and DACET_RS13520

4. GTP:alpha-D-mannose-1-phosphate guanylyltransferase (rxn00641_c0), EC 2.7.7.13
   GTP + D-Mannose1-phosphate <=> PPi + GDP-mannose  (cytosol)
   Genes: DACET_RS02210

5. GDP-mannose 4,6-hydro-lyase (GDP-4-dehydro-6-deoxy-D-mannose-forming) (rxn00642_c0), EC 4.2.1.47
   GDP-mannose => H2O + GDP-4-dehydro-D-rhamnose  (cytosol)
   Genes: DACET_RS14060 and DACET_RS13585

6. GDP:D-mannose-1-phosphate guanylyltransferase (rxn00640_c0), EC 2.7.7.22
   GDP + D-Mannose1-phosphate <=> Phosphate + GDP-mannose  (cytosol)
   Genes: DACET_RS13525 and DACET_RS14065

Genes: DACET_RS14060, DACET_RS13585, DACET_RS02210, DACET_RS12750, DACET_RS13525, DACET_RS14065, DACET_RS14055, DACET_RS04390, DACET_RS14070, DACET_RS13520